# RNA polymerase - Rhodococcus sp. WMMA185
KEGG pathway rhw03020
Organism: Rhodococcus sp. WMMA185 (Prokaryotes > Bacteria > Actinomycetota > Rhodococcus)
Projected from a reference pathway through KEGG orthologs, so not all of it need apply to this organism.
Class: Genetic Information Processing > Transcription

Genes
* BFN03_12240: DNA-directed RNA polymerase subunit beta [K03043; EC 2.7.7.6]
* BFN03_12235: DNA-directed RNA polymerase subunit beta' [K03046; EC 2.7.7.6]
* BFN03_03585: DNA-directed RNA polymerase subunit alpha [K03040; EC 2.7.7.6]
